A KEGG organism pathway
Organism: Janthinobacterium sp. 17J80-10 (Prokaryotes > Bacteria > Betaproteobacteria > Janthinobacterium)
Genes are placed on KEGG's reference pathway by orthology. The organism may not use every step.

[Reactions]
Fluorene => Fluoren-9-ol. Fluorene + Oxygen + NADH + H+ <=> Fluoren-9-ol + NAD+ + H2O (R05422, EC 1.14.12.12, 1.14.12.-). Catalysed by naphthalene 1,2-dioxygenase ferredoxin component: EKL02_16420; naphthalene 1,2-dioxygenase ferredoxin reductase component: EKL02_16445.
Fluorene => (+)-(3S,4R)-cis-3,4-Dihydroxy-3,4-dihydrofluorene. Fluorene + Oxygen + NADH + H+ <=> (+)-(3S,4R)-cis-3,4-Dihydroxy-3,4-dihydrofluorene + NAD+ (R05423, EC 1.14.12.12). Catalysed by naphthalene 1,2-dioxygenase ferredoxin component: EKL02_16420; naphthalene 1,2-dioxygenase ferredoxin reductase component: EKL02_16445.
Anthracene => Anthracene-cis-1,2-dihydrodiol. Anthracene + Oxygen + NADH + H+ <=> Anthracene-cis-1,2-dihydrodiol + NAD+ (R07704, EC 1.14.12.12). Catalysed by naphthalene 1,2-dioxygenase ferredoxin component: EKL02_16420; naphthalene 1,2-dioxygenase ferredoxin reductase component: EKL02_16445.
Benzo[a]pyrene => Benzo[a]pyrene-cis-9,10-dihydrodiol. Benzo[a]pyrene + Oxygen + NADH + H+ <=> Benzo[a]pyrene-cis-9,10-dihydrodiol + NAD+ (R09159, EC 1.14.12.12). Catalysed by naphthalene 1,2-dioxygenase ferredoxin component: EKL02_16420; naphthalene 1,2-dioxygenase ferredoxin reductase component: EKL02_16445.

This pathway is Polycyclic aromatic hydrocarbon degradation - Janthinobacterium sp. 17J80-10.
KEGG pathway jaj00624
Class: Metabolism > Xenobiotics biodegradation and metabolism
